Styrene degradation - Acinetobacter baumannii TCDC-AB0715
KEGG pathway abd00643
Organism: Acinetobacter baumannii TCDC-AB0715 (Prokaryotes > Bacteria > other Gammaproteobacteria > Acinetobacter)
The steps and any description are KEGG's general ones. This genome's genes are matched to them by orthology.
Class: Metabolism > Xenobiotics biodegradation and metabolism

Reactions
* 4-Maleylacetoacetate <=> 4-Fumarylacetoacetate (R03181, EC 5.2.1.2). Catalysed by maleylacetoacetate isomerase: hmgC (ABTW07_3817).
* 4-Fumarylacetoacetate => Fumarate + Acetoacetate. Acetoacetate + Fumarate <=> 4-Fumarylacetoacetate + H2O (R01364, EC 3.7.1.2). Catalysed by fumarylacetoacetase: hmgB (ABTW07_3816).
* Acrylamide => Acrylic acid. Acrylic acid + Ammonia <=> Acrylamide + H2O (R05551, EC 3.5.1.4). Catalysed by amidase: ABTW07_2188.
* Phenylacetaldehyde => Phenylacetic acid. Phenylacetaldehyde + NAD+ + H2O <=> Phenylacetic acid + NADH + H+ (R02536, EC 1.2.1.39). Catalysed by phenylacetaldehyde dehydrogenase: ABTW07_2176.
* 2-Phenylacetamide => Phenylacetic acid. 2-Phenylacetamide + H2O <=> Phenylacetic acid + Ammonia (R02540, EC 3.5.1.4). Catalysed by amidase: ABTW07_2188.

Compounds on the reference map, across all species
Fumarate; Acetoacetate; (S)-Lactate; Acrylic acid; Homogentisate; 2-Hydroxy-2,4-pentadienoate; Phenylacetaldehyde; Lactoyl-CoA; Propenoyl-CoA; 4-Maleylacetoacetate; 4-Fumarylacetoacetate; Acrylamide; Acrylonitrile; 2-Phenylacetamide; 3-Hydroxyphenylacetate; 2-Hydroxyphenylacetate; Styrene; Styrene-cis-2,3-dihydrodiol; 3-Vinylcatechol; Phenylacetic acid; 2-Hydroxy-6-oxoocta-2,4,7-trienoate; Phenylacetonitrile; (Z)-Phenylacetaldehyde oxime; (S)-2-Phenyloxirane

Related pathways
* Citrate cycle (TCA cycle); Phenylalanine metabolism; Benzoate degradation; Pyruvate metabolism; Propanoate metabolism
